Path2Models BMID000000140223: Thiamine metabolism
Organism: Haemophilus somnus (strain 129Pt)
10 reactions and 12 genes.
The model assigns no subsystems; reactions are grouped by the KEGG pathway of their KEGG reaction, so a group may be only a fragment of its pathway. Arrows are two-way because the pipeline did not curate directions.

1. L-cysteine:[ThiI] sulfurtransferase (MNXR48815_i), EC 2.8.1.7
   L-cysteine zwitterion + [Enzyme]-cysteine <-> L-alanine zwitterion + [Enzyme]-S-sulfanylcysteine  (intracellular)
   Genes: HS_0281

2. R07461 (MNXR17315_i)
   [Enzyme]-S-sulfanylcysteine + C15813 <-> C15814  (intracellular)
   Genes: HS_0902

3. ATP:4-methyl-5-(2-hydroxyethyl)-thiazole 2-phosphotransferase (MNXR2946_i), EC 2.7.1.50
   H(+) + ADP + 4-methyl-5-(2-phosphonatooxyethyl)thiazole(2-) <-> ATP + 5-(2-hydroxyethyl)-4-methylthiazole  (intracellular)
   Genes: HS_0092 or MetaCyc_GJ7V_96_MONOMER

4. ATP:4-amino-2-methyl-5-phosphomethylpyrimidine phosphotransferase (MNXR55840_i), EC 2.7.4.7
   2-Methyl-4-amino-5-hydroxymethylpyrimidine diphosphate + ADP <-> ATP + 4-amino-2-methyl-5-phosphonatomethylpyrimidine(2-)  (intracellular)
   Genes: HS_0091 or MetaCyc_GJ7V_95_MONOMER

5. ATP:4-amino-5-hydroxymethyl-2-methylpyrimidine 5-phosphotransferase (MNXR2985_i), EC 2.7.1.49
   H(+) + ADP + 4-amino-2-methyl-5-phosphonatomethylpyrimidine(2-) <-> ATP + 4-amino-5-hydroxymethyl-2-methylpyrimidine  (intracellular)
   Genes: HS_0091 or MetaCyc_GJ7V_95_MONOMER

6. 2-methyl-4-amino-5-hydroxymethylpyrimidine-diphosphate:4-methyl-5-(2-phosphoethyl)-thiazole 2-methyl-4-aminopyridine-5-methenyltransferase (MNXR55960_i), EC 2.5.1.3
   H(+) + 2-Methyl-4-amino-5-hydroxymethylpyrimidine diphosphate + 4-methyl-5-(2-phosphonatooxyethyl)thiazole(2-) <-> diphosphate(3-) + thiamine(1+) monophosphate(2-)  (intracellular)
   Genes: HS_0090 or MetaCyc_GJ7V_94_MONOMER

7. ATP:thiamin-phosphate phosphotransferase (MNXR55959_i), EC 2.7.4.16
   ATP + thiamine(1+) monophosphate(2-) <-> ADP + Thiamine diphosphate  (intracellular)
   Genes: HS_0832 or MetaCyc_GJ7V_865_MONOMER

8. Thiamin diphosphate phosphohydrolase (MNXR55934_i), EC 3.6.1.15
   H2O + Thiamine diphosphate <-> H(+) + thiamine(1+) monophosphate(2-) + phosphate  (intracellular)
   Genes: HS_0832

9. 1-Deoxy-D-xylulose-5-phosphate pyruvate-lyase (carboxylating) (MNXR1819_i), EC 2.2.1.7
   H(+) + pyruvate + D-glyceraldehyde 3-phosphate <-> CO(2) + 1-deoxy-D-xylulose 5-phosphate(2-)  (intracellular)
   Genes: HS_0905 or MetaCyc_GJ7V_938_MONOMER

10. 2-(2-carboxy-4-methylthiazol-5-yl)ethyl phosphate isomerase (MNXR19154_i), EC 5.3.99.10
   2-(2-carboxy-4-methylthiazol-5-yl)ethyl phosphate <-> (R,Z)- 2-(2-carboxy-4-methylthiazol-5(2H)-ylidene)ethyl phosphate  (intracellular)